Lipopolysaccharide Biosynthesis / Recycling in Pseudomonas putida KT2440
Subsystem of iJN1463_irrev (pnnl/ChatGEM), a genome-scale metabolic model of Pseudomonas putida KT2440. It holds 9 reactions and 8 genes.
The model file names no subsystems; reactions are grouped by the subsystem or pathway that their identifiers have in BiGG, VMH, KEGG or MetaCyc, so a group may be only a fragment of its pathway.

1. 3-deoxy -D-manno-octulosonic -acid 8-phosphate synthase, EC 2.5.1.55
   D-Arabinose 5-phosphate + H2O + Phosphoenolpyruvate => 3-Deoxy-D-manno-octulosonate 8-phosphate + Phosphate  (cytosol)
   Genes: kdsA-I or kdsA-II

2. 3-deoxy-manno-octulosonate-8-phosphatase, EC 3.1.3.45
   H2O + 3-Deoxy-D-manno-octulosonate 8-phosphate => 3-Deoxy-D-manno-2-octulosonate + Phosphate  (cytosol)
   Genes: kdsC

3. 3-deoxy-manno-octulosonate cytidylyltransferase, EC 2.7.7.38
   CTP + 3-Deoxy-D-manno-2-octulosonate => CMP-3-deoxy-D-manno-octulosonate + Diphosphate  (cytosol)
   Genes: kdsB

4. Sedoheptulose 7-phosphate isomerase, EC 5.3.1.28
   Sedoheptulose 7-phosphate => D-Glycero-D-manno-heptose 7-phosphate  (cytosol)
   Genes: diaA

5. D-glycero-D-manno-heptose 7-phosphate kinase
   ATP + D-Glycero-D-manno-heptose 7-phosphate => ADP + D-Glycero-D-manno-heptose 1,7-bisphosphate + H+  (cytosol)
   Genes: hldE

6. D-glycero-D-manno-heptose 1,7-bisphosphate phosphatase
   D-Glycero-D-manno-heptose 1,7-bisphosphate + H2O => D-Glycero-D-manno-heptose 1-phosphate + Phosphate  (cytosol)
   Genes: gmhB

7. D-glycero-D-manno-hepose 1-phosphate adenyltransferase, EC 2.7.7.70
   ATP + D-Glycero-D-manno-heptose 1-phosphate + H+ => ADP-D-glycero-D-manno-heptose + Diphosphate  (cytosol)
   Genes: hldE

8. ADP-D-glycero-D-manno-heptose epimerase, EC 5.1.3.20
   ADP-D-glycero-D-manno-heptose => ADP-L-glycero-D-manno-heptose  (cytosol)
   Genes: PP_0501

9. Undecaprenyl phosphate transport (cytoplasm to periplasm)
   Undecaprenyl phosphate [periplasm] => Undecaprenyl phosphate [cytosol]

Genes: hldE, gmhB, kdsB, kdsC, kdsA-I, kdsA-II, diaA, PP_0501